Purine metabolism in Erythrobacter litoralis (strain HTCC2594)
Subsystem of Path2Models BMID000000141176, a genome-scale metabolic model of Erythrobacter litoralis (strain HTCC2594). It holds 71 reactions and 98 genes.
The model assigns no subsystems; reactions are grouped by the KEGG pathway of their KEGG reaction, so a group may be only a fragment of its pathway. Arrows are two-way because the pipeline did not curate directions.

- pyruvate + ATP ⇌ H(+) + ADP + phosphoenolpyruvate in the intracellular. ATP:pyruvate 2-O-phosphotransferase (EC 2.7.1.40), encoded by ELI_14485 or ELI_08860 or MetaCyc_GHLE_2945_MONOMER.
- H(+) + pyruvate + GTP ⇌ H(+) + GDP(2-) + phosphoenolpyruvate in the intracellular. GTP:pyruvate 2-O-phosphotransferase (EC 2.7.1.40), encoded by ELI_14485 or ELI_08860.
- thioredoxin + GDP(2-) ⇌ thioredoxin disulfide + H2O + dGDP in the intracellular. 2'-Deoxyguanosine 5'-diphosphate:oxidized-thioredoxin 2'-oxidoreductase (EC 1.17.4.1), encoded by ELI_11600 or ELI_11635.
- dGDP + ADP ⇌ ATP + dGMP(2-) in the intracellular. ATP:dGMP phosphotransferase (EC 2.7.4.12, 2.7.4.8), encoded by ELI_09585.
- H2O + dGMP(2-) ⇌ 2'-deoxyguanosine + phosphate in the intracellular. 2'-Deoxyguanosine 5'-monophosphate phosphohydrolase (EC 3.1.3.2, 3.1.3.31, 3.1.3.5, 3.1.3.6, 3.6.1.11), encoded by ELI_00605.
- H2O + dGTP(3-) ⇌ H(+) + triphosphate(4-) + 2'-deoxyguanosine in the intracellular. dGTP triphosphohydrolase (EC 3.1.5.1), encoded by ELI_02380.
- H(+) + dGMP(2-) + ADP ⇌ ATP + 2'-deoxyguanosine in the intracellular. ATP:deoxyguanosine 5'-phosphotransferase (EC 2.7.1.113, 2.7.1.74), encoded by ELI_00605.
- H2O + dGTP(3-) ⇌ H(+) + diphosphate(3-) + dGMP(2-) in the intracellular. 2'-Deoxyguanosine 5'-triphosphate diphosphohydrolase (EC 3.5.4.25, 3.6.1.-, 3.6.1.19, 3.6.1.23, 3.6.1.55, 3.6.1.56), encoded by ELI_06005.
- H2O + L-glutamine zwitterion + 5-phosphoribosyl diphosphate ⇌ diphosphate(3-) + 5-phosphonato-D-ribosylaminium(1-) + L-glutamate in the intracellular. 5-phosphoribosylamine:diphosphate phospho-alpha-D-ribosyltransferase (glutamate-amidating) (EC 2.4.2.14), encoded by ELI_07015 or MetaCyc_GHLE_1204_MONOMER or MetaCyc_GHLE_1433_MONOMER.
- H2O + 5'-xanthylate(2-) + ATP + L-glutamine zwitterion ⇌ 2 H(+) + diphosphate(3-) + GMP(3-) + AMP + L-glutamate in the intracellular. Xanthosine-5'-phosphate:L-glutamine amido-ligase (AMP-forming) (EC 6.3.4.1, 6.3.5.2), encoded by ELI_11710 or MetaCyc_GHLE_2713_MONOMER or MetaCyc_GHLE_2384_MONOMER.
- H2O + ATP + L-glutamine zwitterion + N(2)-formyl-N(1)-(5-phospho-D-ribosyl)glycinamide(2-) ⇌ H(+) + 2-(Formamido)-N1-(5-prime-phosphoribosyl)acetamidine + ADP + L-glutamate + phosphate in the intracellular. 5'-Phosphoribosylformylglycinamide:L-glutamine amido-ligase (ADP-forming) (EC 6.3.5.3), encoded by ELI_02440 or ELI_02445 or ELI_05555 or MetaCyc_GHLE_500_MONOMER or MetaCyc_GHLE_501_MONOMER or MetaCyc_GHLE_1138_MONOMER.
- H(+) + ATP + 2-(Formamido)-N1-(5-prime-phosphoribosyl)acetamidine ⇌ H(+) + 5-amino-1-(5-phosphonato-D-ribosyl)imidazol-3-ium + ADP + phosphate in the intracellular. 2-(Formamido)-N1-(5-phosphoribosyl)acetamidine cyclo-ligase (ADP-forming) (EC 6.3.3.1), encoded by ELI_08850 or MetaCyc_GHLE_1803_MONOMER.
- 2 H(+) + 5-carboxylatoamino-1-(5-O-phosphonato-D-ribosyl)imidazole(3-) + ADP + phosphate ⇌ ATP + 5-amino-1-(5-phosphonato-D-ribosyl)imidazol-3-ium + bicarbonate in the intracellular. 5-amino-1-(5-phospho-D-ribosyl)imidazole:carbon-dioxide ligase (ADP-forming) (EC 6.3.4.18), encoded by ELI_13575 or MetaCyc_GHLE_2760_MONOMER.
- 2 H(+) + 5-amino-1-(5-phosphonato-D-ribosyl)imidazole-4-carboxylate ⇌ CO(2) + 5-amino-1-(5-phosphonato-D-ribosyl)imidazol-3-ium in the intracellular. 1-(5-phospho-D-ribosyl)-5-amino-4-imidazolecarboxylate carboxy-lyase (EC 4.1.1.21), encoded by MetaCyc_GHLE_2760_MONOMER.
- 2 H(+) + carbamoyl phosphate(2-) + ADP ⇌ CO(2) + NH4(+) + ATP in the intracellular. ATP:carbamate phosphotransferase (EC 2.7.2.2), no gene assigned.
- 2 H(+) + diphosphate(3-) + GMP(3-) + AMP ⇌ NH4(+) + 5'-xanthylate(2-) + ATP in the intracellular. Xanthosine-5'-phosphate:ammonia ligase (AMP-forming) (EC 6.3.4.1, 6.3.5.2), encoded by ELI_11710 or MetaCyc_GHLE_2384_MONOMER.
- H(+) + NADH(2-) + 5'-xanthylate(2-) ⇌ IMP(2-) + H2O + NAD(+) in the intracellular. IMP:NAD+ oxidoreductase (EC 1.1.1.205), encoded by ELI_07095 or MetaCyc_GHLE_1449_MONOMER.
- H(+) + IMP(2-) + L-aspartate(1-) + GTP ⇌ 2 H(+) + GDP(2-) + N(6)-(1,2-dicarboxylatoethyl)-AMP(4-) + phosphate in the intracellular. IMP:L-aspartate ligase (GDP-forming) (EC 6.3.4.4), encoded by ELI_01995 or MetaCyc_GHLE_410_MONOMER.
- AMP + fumarate(2-) ⇌ N(6)-(1,2-dicarboxylatoethyl)-AMP(4-) in the intracellular. N6-(1,2-dicarboxyethyl)AMP AMP-lyase (fumarate-forming) (EC 4.3.2.2), encoded by ELI_07565 or MetaCyc_GHLE_1544_MONOMER.
- H(+) + GMP(3-) + ATP ⇌ GDP(2-) + ADP in the intracellular. ATP:GMP phosphotransferase (EC 2.7.4.8), encoded by ELI_09585 or MetaCyc_GHLE_1951_MONOMER.
- A 3'-phosphopolynucleotide + phosphate ⇌ GDP(2-) + A 3'-phosphopolynucleotide in the intracellular. polyribonucleotide:phosphate guanylyltransferase (EC 2.7.7.8), encoded by ELI_03535.
- A 3'-phosphopolynucleotide + phosphate ⇌ A 3'-phosphopolynucleotide + ADP in the intracellular. polyribonucleotide:phosphate adenylyltransferase (EC 2.7.7.8), encoded by ELI_03535.
- ATP + A 3'-phosphopolynucleotide ⇌ diphosphate(3-) + A 3'-phosphopolynucleotide in the intracellular. ATP:polynucleotide adenylyltransferase (EC 2.7.7.19, 2.7.7.48, 2.7.7.6), encoded by ELI_08060 or ELI_10980 or ELI_14460 or ELI_14470.
- A 3'-phosphopolynucleotide + GTP ⇌ diphosphate(3-) + A 3'-phosphopolynucleotide in the intracellular. GTP:RNA guanylyltransferase (DNA-directed) (EC 2.7.7.48, 2.7.7.6), encoded by ELI_08060 or ELI_10980 or ELI_14460 or ELI_14470.
- diphosphate(3-) + DNA ⇌ dATP + DNA in the intracellular. Deoxyadenosine 5'-triphosphate:DNA deoxynucleotidyltransferase (DNA-directed) (EC 2.7.7.7), encoded by ELI_03680 or ELI_06220 or ELI_06980 or ELI_07330 or ELI_08870 or ELI_12260 or ELI_12980 or ELI_14330.
- ATP + dADP ⇌ dATP + ADP in the intracellular. ATP:dADP phosphotransferase (EC 2.7.4.6), encoded by ELI_08860 or ELI_14485 or MetaCyc_GHLE_1805_MONOMER.
- pyruvate + dATP ⇌ H(+) + dADP + phosphoenolpyruvate in the intracellular. dATP:pyruvate 2-O-phosphotransferase (EC 2.7.1.40), encoded by ELI_14485 or ELI_08860.
- thioredoxin + ADP ⇌ thioredoxin disulfide + H2O + dADP in the intracellular. 2'-Deoxyadenosine 5'-diphosphate:oxidized-thioredoxin 2'-oxidoreductase (EC 1.17.4.1), encoded by ELI_11600 or ELI_11635 or MetaCyc_GHLE_2362_MONOMER or MetaCyc_GHLE_2369_MONOMER.
- dADP + ADP ⇌ ATP + dAMP in the intracellular. ATP:dAMP phosphotransferase (EC 2.7.4.11, 2.7.4.3), encoded by ELI_08080.
- H2O + dAMP ⇌ 2'-deoxyadenosine + phosphate in the intracellular. 2'-Deoxyadenosine 5'-monophosphate phosphohydrolase (EC 3.1.3.5), encoded by ELI_00605.
- H(+) + dAMP + ADP ⇌ ATP + 2'-deoxyadenosine in the intracellular. ATP:deoxyadenosine 5'-phosphotransferase (EC 2.7.1.74, 2.7.1.76), encoded by ELI_00605.
- pyruvate + dGTP(3-) ⇌ H(+) + dGDP + phosphoenolpyruvate in the intracellular. dGTP:pyruvate 2-O-phosphotransferase (EC 2.7.1.40), encoded by ELI_14485 or ELI_08860.
- H(+) + ATP + dGDP ⇌ dGTP(3-) + ADP in the intracellular. ATP:dGDP phosphotransferase (EC 2.7.4.6), encoded by ELI_08860 or ELI_14485 or MetaCyc_GHLE_1805_MONOMER.
- diphosphate(3-) + DNA ⇌ dGTP(3-) + DNA in the intracellular. Deoxyguanosine 5'-triphosphate:DNA deoxynucleotidyltransferase (DNA-directed) (EC 2.7.7.7), encoded by ELI_03680 or ELI_06220 or ELI_06980 or ELI_07330 or ELI_08870 or ELI_12260 or ELI_12980 or ELI_14330.
- adenine + 5-phosphoribosyl diphosphate ⇌ diphosphate(3-) + AMP in the intracellular. AMP:diphosphate phospho-D-ribosyltransferase (EC 2.4.2.7, 2.4.2.8), encoded by ELI_13650 or MetaCyc_GHLE_2776_MONOMER.
- H(+) + ATP + sulfate ⇌ diphosphate(3-) + adenosine 5'-phosphosulfate in the intracellular. ATP:sulfate adenylyltransferase (EC 2.7.7.4), encoded by ELI_13670 or ELI_13675 or MetaCyc_GHLE_2780_MONOMER or MetaCyc_GHLE_2781_MONOMER.
- H(+) + 3'-phosphoadenosine-5'-phosphosulfate + ADP ⇌ adenosine 5'-phosphosulfate + ATP in the intracellular. ATP:adenylylsulfate 3'-phosphotransferase (EC 2.7.1.25), encoded by ELI_13670 or ELI_13665 or MetaCyc_GHLE_2780_MONOMER.
- H2O + ITP(3-) ⇌ H(+) + diphosphate(3-) + IMP(2-) in the intracellular. Inosine 5'-triphosphate pyrophosphohydrolase (EC 3.6.1.-, 3.6.1.19, 3.6.1.8), encoded by ELI_06250 or ELI_06005.
- inosine + phosphate ⇌ IMP(2-) + H2O in the intracellular. Inosine 5'-monophosphate phosphohydrolase (EC 3.1.3.1, 3.1.3.31, 3.1.3.5), encoded by ELI_00605.
- IMP(2-) + H2O ⇌ 5-formamido-1-(5-phospho-D-ribosyl)imidazole-4-carboxamide(2-) in the intracellular. IMP 1,2-hydrolase (decyclizing) (EC 2.1.2.3, 3.5.4.10), encoded by ELI_12540 or MetaCyc_GHLE_2552_MONOMER.
- 10-formyltetrahydrofolate(2-) + 5-amino-1-(5-phospho-D-ribosyl)imidazole-4-carboxamide(2-) ⇌ 5-formamido-1-(5-phospho-D-ribosyl)imidazole-4-carboxamide(2-) + (6S)-5,6,7,8-tetrahydrofolate in the intracellular. 10-Formyltetrahydrofolate:5'-phosphoribosyl-5-amino-4-imidazolecarboxamide formyltransferase (EC 2.1.2.3), encoded by ELI_12540 or ELI_08855 or ELI_09480 or MetaCyc_GHLE_2552_MONOMER.
- ATP + 5-amino-1-(5-phospho-D-ribosyl)imidazole-4-carboxamide(2-) + formate ⇌ 5-formamido-1-(5-phospho-D-ribosyl)imidazole-4-carboxamide(2-) + ADP + phosphate in the intracellular. 5-formaminoimidazole-4-carboxamide-1-beta-D-ribofuranosyl 5'-monophosphate synthetase (EC 6.3.4.-), encoded by ELI_12540.
- H(+) + N(2)-formyl-N(1)-(5-phospho-D-ribosyl)glycinamide(2-) + (6S)-5,6,7,8-tetrahydrofolate ⇌ 10-formyltetrahydrofolate(2-) + N(1)-(5-phospho-D-ribosyl)glycinamide(1-) in the intracellular. 10-Formyltetrahydrofolate:5'-phosphoribosylglycinamide formyltransferase (EC 2.1.2.2), encoded by ELI_08855 or ELI_09480 or ELI_12540 or MetaCyc_GHLE_1804_MONOMER.
- H(+) + N(1)-(5-phospho-D-ribosyl)glycinamide(1-) + ADP + phosphate ⇌ glycine + ATP + 5-phosphonato-D-ribosylaminium(1-) in the intracellular. 5-Phospho-D-ribosylamine:glycine ligase (ADP-forming) (EC 6.3.4.13), encoded by ELI_12715 or MetaCyc_GHLE_2588_MONOMER.
- H2O + GTP ⇌ H(+) + diphosphate(3-) + GMP(3-) in the intracellular. GTP diphosphohydrolase (diphosphate-forming) (EC 3.5.4.25, 3.6.1.19, 3.6.1.55, 3.6.1.8, 3.6.1.9), encoded by ELI_06250 or ELI_06005.
- guanosine + phosphate ⇌ GMP(3-) + H2O in the intracellular. Guanosine 5'-monophosphate phosphohydrolase (EC 3.1.3.1, 3.1.3.2, 3.1.3.25, 3.1.3.31, 3.1.3.5, 3.1.3.6, 3.6.1.11), encoded by ELI_00605.
- guanine + 5-phosphoribosyl diphosphate ⇌ diphosphate(3-) + GMP(3-) in the intracellular. GMP:diphosphate 5-phospho-alpha-D-ribosyltransferase (EC 2.4.2.22, 2.4.2.7, 2.4.2.8), encoded by ELI_13650.
- H(+) + diphosphate(3-) + 5'-xanthylate(2-) ⇌ XTP(3-) + H2O in the intracellular. XTP pyrophosphohydrolase (EC 3.6.1.-, 3.6.1.19), encoded by ELI_06005.
- H2O + ATP ⇌ H(+) + diphosphate(3-) + AMP in the intracellular. ATP diphosphohydrolase (diphosphate-forming) (EC 3.6.1.8, 6.5.1.1, 6.5.1.3), encoded by ELI_06250.
- dITP + H2O ⇌ H(+) + diphosphate(3-) + dIMP in the intracellular. 2'-Deoxyinosine-5'-triphosphate pyrophosphohydrolase (EC 3.6.1.-, 3.6.1.19), encoded by ELI_06005.
- 5-phosphoribosyl diphosphate + 5-amino-4-imidazolecarboxyamide ⇌ diphosphate(3-) + 5-amino-1-(5-phospho-D-ribosyl)imidazole-4-carboxamide(2-) in the intracellular. 1-(5'-Phosphoribosyl)-5-amino-4-imidazolecarboxamide:pyrophosphate phosphoribosyltransferase (EC 2.4.2.7), encoded by ELI_13650.
- (2S)-2-[5-amino-1-(5-O-phosphonato-beta-D-ribosyl)imidazole-4-carboxamido]succinate ⇌ 5-amino-1-(5-phospho-D-ribosyl)imidazole-4-carboxamide(2-) + fumarate(2-) in the intracellular. 1-(5'-Phosphoribosyl)-5-amino-4-(N-succinocarboxamide)-imidazole AMP-lyase (EC 4.3.2.2), encoded by ELI_07565 or MetaCyc_GHLE_1544_MONOMER.
- ATP ⇌ diphosphate(3-) + 3',5'-cyclic AMP(1-) in the intracellular. ATP diphosphate-lyase (cyclizing; 3',5'-cyclic-AMP-forming) (EC 4.6.1.1), encoded by MetaCyc_GHLE_62_MONOMER.
- H(+) + GTP + ADP ⇌ ATP + GDP(2-) in the intracellular. ATP:GDP phosphotransferase (EC 2.7.4.6, 2.7.4.8), encoded by ELI_08860 or ELI_14485 or MetaCyc_GHLE_1805_MONOMER.
- H(+) + H2O + GTP ⇌ H(+) + GDP(2-) + phosphate in the intracellular. GTP phosphohydrolase (EC 3.6.1.15, 3.6.1.3, 3.6.1.5, 3.6.5.-, 3.6.5.1, 3.6.5.2, 3.6.5.3, 3.6.5.4, 3.6.5.5, 3.6.5.6, 3.6.5.n1), encoded by MetaCyc_GHLE_801_MONOMER or MetaCyc_GHLE_1526_MONOMER or MetaCyc_GHLE_381_MONOMER or MetaCyc_GHLE_1280_MONOMER or MetaCyc_GHLE_1673_MONOMER.
- H2O + 5'-xanthylate(2-) ⇌ xanthosine + phosphate in the intracellular. Xanthosine 5'-phosphate phosphohydrolase (EC 3.1.3.5), encoded by ELI_00605.
- H(+) + AMP + 5-phosphoribosyl diphosphate ⇌ ATP + D-ribose 5-phosphate in the intracellular. ATP:D-ribose-5-phosphate diphosphotransferase (EC 2.7.6.1), encoded by ELI_13790 or MetaCyc_GHLE_2806_MONOMER.
- adenine + D-ribose 5-phosphate ⇌ AMP + H2O in the intracellular. AMP phosphoribohydrolase (EC 3.2.2.4), encoded by ELI_07375 or MetaCyc_GHLE_1505_MONOMER.
- H2O + ADP-D-ribose ⇌ 2 H(+) + AMP + D-ribose 5-phosphate in the intracellular. ADP-ribose ribophosphohydrolase (EC 3.6.1.-, 3.6.1.13, 3.6.1.21, 3.6.1.53), encoded by ELI_08960.
- H(+) + (2S)-2-[5-amino-1-(5-O-phosphonato-beta-D-ribosyl)imidazole-4-carboxamido]succinate + ADP + phosphate ⇌ ATP + L-aspartate(1-) + 5-amino-1-(5-phosphonato-D-ribosyl)imidazole-4-carboxylate in the intracellular. 1-(5-Phosphoribosyl)-5-amino-4-carboxyimidazole:L-aspartate ligase (ADP-forming) (EC 6.3.2.6), encoded by ELI_02460 or MetaCyc_GHLE_504_MONOMER.
- 5-amino-1-(5-phosphonato-D-ribosyl)imidazole-4-carboxylate ⇌ 5-carboxylatoamino-1-(5-O-phosphonato-D-ribosyl)imidazole(3-) in the intracellular. 5-carboxyamino-1-(5-phospho-D-ribosyl)imidazole carboxymutase (EC 5.4.99.18), encoded by ELI_13580 or MetaCyc_GHLE_2761_MONOMER.
- ATP + ADP ⇌ ATP + ADP in the intracellular. ATP:ADP phosphatransferase (EC 2.4.2.12, 2.7.4.6, 3.6.4.10), encoded by ELI_08860 or ELI_14485.
- AMP + ATP ⇌ 2 ADP in the intracellular. ATP:AMP phosphotransferase (EC 2.7.4.3), encoded by ELI_08080 or MetaCyc_GHLE_1648_MONOMER.
- H(+) + ATP + IDP ⇌ ITP(3-) + ADP in the intracellular. ATP:IDP phosphotransferase (EC 2.7.4.6), encoded by ELI_08860.
- 2 H(+) + guanosine 3',5'-bis(diphosphate) + phosphate ⇌ H(+) + guanosine 3'-diphosphate 5'-triphosphate + H2O in the intracellular. guanosine 3'-diphosphate 5'-triphosphate 5'-phosphohydrolase (EC 3.6.1.11, 3.6.1.40), encoded by ELI_03255 or ELI_10275.
- H2O + ATP ⇌ H(+) + ADP + phosphate in the intracellular. ATP phosphohydrolase (EC 3.6.3.6), encoded by ELI_06250 or MetaCyc_GHLE_599_MONOMER or MetaCyc_GHLE_1048_MONOMER or MetaCyc_GHLE_2444_MONOMER or MetaCyc_GHLE_111_MONOMER or MetaCyc_GHLE_296_MONOMER or MetaCyc_GHLE_1032_MONOMER or MetaCyc_GHLE_1345_MONOMER or MetaCyc_GHLE_1475_MONOMER or MetaCyc_GHLE_1801_MONOMER or MetaCyc_GHLE_2169_MONOMER or MetaCyc_GHLE_2215_MONOMER or MetaCyc_GHLE_2235_MONOMER or MetaCyc_GHLE_2305_MONOMER or MetaCyc_GHLE_2663_MONOMER or MetaCyc_GHLE_2680_MONOMER or MetaCyc_GHLE_2788_MONOMER.
- dIDP + ATP ⇌ dITP + ADP in the intracellular. ATP:dIDP phosphotransferase (EC 2.7.4.6), encoded by ELI_08860.
- H(+) + AMP + ADP ⇌ adenosine + ATP in the intracellular. ATP:adenosine 5'-phosphotransferase (EC 2.7.1.20, 2.7.1.74), encoded by ELI_00605.
- adenosine + phosphate ⇌ AMP + H2O in the intracellular. Adenosine 5'-monophosphate phosphohydrolase (EC 3.1.3.1, 3.1.3.2, 3.1.3.31, 3.1.3.5, 3.1.3.6, 3.6.1.11, 3.6.1.5, 3.6.1.9), encoded by ELI_00605.
- adenosine + phosphate ⇌ adenine + alpha-D-ribose 1-phosphate(2-) in the intracellular. Adenosine:phosphate alpha-D-ribosyltransferase (EC 2.4.2.1, 2.4.2.28), no gene assigned.
- guanine + alpha-D-ribose 1-phosphate(2-) ⇌ guanosine + phosphate in the intracellular. guanosine:phosphate alpha-D-ribosyltransferase (EC 2.4.2.1, 2.4.2.15), no gene assigned.